Metabolic pathways - Delftia lacustris (part 6 of 9)
KEGG pathway dla01100
Organism: Delftia lacustris (Prokaryotes > Bacteria > Betaproteobacteria > Delftia)
Derived from the reference map by orthology, which does not show that the pathway is active here.

## Further reactions
  5-Aminopentanoate <=> 5-Oxopentanoate. 5-Aminopentanoate + 2-Oxoglutarate <=> 5-Oxopentanoate + L-Glutamate (R02274, EC 2.6.1.48). Catalysed by 4-aminobutyrate aminotransferase / (S)-3-amino-2-methylpropionate transaminase / 5-aminovalerate transaminase: I6G47_22380.
  5-Oxopentanoate <=> Glutarate. 5-Oxopentanoate + NAD+ + H2O <=> Glutarate + NADH + H+ (R02401, EC 1.2.1.20). Catalysed by succinate-semialdehyde dehydrogenase / glutarate-semialdehyde dehydrogenase: I6G47_12415, I6G47_22195, I6G47_27030, I6G47_30785.
  Glutarate <=> Glutaryl-CoA. Glutarate + Succinyl-CoA <=> Glutaryl-CoA + Succinate (R13035, EC 2.8.3.-). Catalysed by glutaryl-CoA transferase: I6G47_13510, I6G47_22570.
  Glutaryl-CoA <=> Crotonoyl-CoA. Glutaryl-CoA + Electron-transferring flavoprotein <=> Crotonoyl-CoA + Reduced electron-transferring flavoprotein + CO2 (R02488, EC 1.3.8.6). Catalysed by glutaryl-CoA dehydrogenase: I6G47_13505.
  1,4-Dihydroxy-2-naphthoyl-CoA <=> 1,4-Dihydroxy-2-naphthoate. 1,4-Dihydroxy-2-naphthoyl-CoA + H2O <=> 1,4-Dihydroxy-2-naphthoate + CoA (R07262, EC 3.1.2.28). Catalysed by 1,4-dihydroxy-2-naphthoyl-CoA hydrolase: I6G47_22100.
  L-Lysine <=> D-Lysine (R00460, EC 5.1.1.10). Catalysed by amino-acid racemase: I6G47_01885.
  Delta1-Piperideine-2-carboxylate <=> L-Pipecolate. L-Pipecolate + NADP+ <=> Delta1-Piperideine-2-carboxylate + NADPH + H+ (R02203, EC 1.5.1.1). Catalysed by 1-piperideine-2-carboxylate/1-pyrroline-2-carboxylate reductase [NAD(P)H]: I6G47_13785.
  L-2-Aminoadipate <=> 2-Oxoadipate. L-2-Aminoadipate + 2-Oxoglutarate <=> 2-Oxoadipate + L-Glutamate (R01939, EC 2.6.1.39). Catalysed by 2-aminoadipate transaminase: I6G47_10030, I6G47_24985, I6G47_27300.
  2-Oxoadipate <=> (R)-2-Hydroxyglutarate. 2-Oxoadipate + Oxygen <=> (R)-2-Hydroxyglutarate + CO2 (R13011, EC 1.13.11.93). Catalysed by 2-oxoadipate dioxygenase/decarboxylase: I6G47_27295.
  (R)-2-Hydroxyglutarate <=> 2-Oxoglutarate (R13036, EC 1.1.-.-). Catalysed by (R)-2-hydroxyglutarate dehydrogenase: I6G47_01410.
  D-Glycerate <=> 2-Phospho-D-glycerate. D-Glycerate + ATP <=> 2-Phospho-D-glycerate + ADP (R08572, EC 2.7.1.165). Catalysed by glycerate 2-kinase: I6G47_13955.
  Uridine <=> alpha-D-Ribose 1-phosphate. Uridine + Orthophosphate <=> Uracil + alpha-D-Ribose 1-phosphate (R01876, EC 2.4.2.2). Catalysed by purine/pyrimidine-nucleoside phosphorylase: I6G47_00270.
  Demethylmenaquinol <=> Menaquinol. Demethylmenaquinol + S-Adenosyl-L-methionine <=> Menaquinol + S-Adenosyl-L-homocysteine (R09736, EC 2.1.1.163). Catalysed by demethylmenaquinone methyltransferase / 2-methoxy-6-polyprenyl-1,4-benzoquinol methylase: ubiE.
  trans-Cinnamate <=> cis-3-(3-Carboxyethenyl)-3,5-cyclohexadiene-1,2-diol. trans-Cinnamate + Oxygen + NADH + H+ <=> cis-3-(3-Carboxyethenyl)-3,5-cyclohexadiene-1,2-diol + NAD+ (R06783, EC 1.14.12.19). Catalysed by 3-phenylpropionate/trans-cinnamate dioxygenase ferredoxin reductase component: I6G47_12395.
  trans-3-Hydroxycinnamate <=> trans-2,3-Dihydroxycinnamate. trans-3-Hydroxycinnamate + Oxygen + NADH + H+ <=> trans-2,3-Dihydroxycinnamate + H2O + NAD+ (R06787, EC 1.14.13.127). Catalysed by 3-(3-hydroxy-phenyl)propionate hydroxylase: I6G47_04090, I6G47_24915.
  p-Tolualdehyde <=> Toluate. p-Tolualdehyde + NADP+ + H2O <=> Toluate + NADPH + H+ (R05289, EC 1.2.1.28). Catalysed by benzaldehyde dehydrogenase (NAD): I6G47_30565.
  2-Methylbenzaldehyde <=> o-Toluate. 2-Methylbenzaldehyde + NADP+ + H2O <=> o-Toluate + NADPH + H+ (R05663, EC 1.2.1.28). Catalysed by benzaldehyde dehydrogenase (NAD): I6G47_30565.
  3-Methylbenzaldehyde <=> m-Methylbenzoate. 3-Methylbenzaldehyde + NADP+ + H2O <=> m-Methylbenzoate + NADPH + H+ (R05664, EC 1.2.1.28). Catalysed by benzaldehyde dehydrogenase (NAD): I6G47_30565.
  Coproporphyrin III <=> Fe-coproporphyrin III. Fe-coproporphyrin III + 2 H+ <=> Coproporphyrin III + Fe2+ (R11329, EC 4.99.1.9). Catalysed by protoporphyrin/coproporphyrin ferrochelatase: I6G47_11390.
  Oxaloacetate <=> L-Aspartate. L-Aspartate + 2-Oxoglutarate <=> Oxaloacetate + L-Glutamate (R00355, EC 2.6.1.1). Catalysed by aspartate aminotransferase: I6G47_26760.
  Pyruvate <=> L-Alanine. L-Alanine + 2-Oxoglutarate <=> Pyruvate + L-Glutamate (R00258, EC 2.6.1.2). Catalysed by alanine-synthesizing transaminase: I6G47_29920.
  N-Acetyl-L-citrulline <=> L-Citrulline. N-Acetyl-L-citrulline + H2O <=> Acetate + L-Citrulline (R09107, EC 3.5.1.16). Catalysed by acetylornithine deacetylase: argE.
  Anthraniloyl-CoA <=> 2-Methylquinolin-4-ol. Anthraniloyl-CoA + 2 Malonyl-CoA <=> 2-Methylquinolin-4-ol + 3 CO2 + 3 CoA (R12049, EC 2.3.1.-). Catalysed by acyl carrier protein: I6G47_07210, acpP (I6G47_29675).
  Indoleglycerol phosphate <=> Indole. Indoleglycerol phosphate <=> Indole + D-Glyceraldehyde 3-phosphate (R02340, EC 4.2.1.20). Catalysed by tryptophan synthase alpha chain: I6G47_29800; tryptophan synthase beta chain: trpB.
  L-2-Amino-6-oxoheptanedioate <=> meso-2,6-Diaminoheptanedioate. meso-2,6-Diaminoheptanedioate + NADP+ + H2O <=> L-2-Amino-6-oxoheptanedioate + Ammonia + NADPH + H+ (R02755, EC 1.4.1.16). Catalysed by diaminopimelate dehydrogenase: I6G47_11815.
  Acetate <=> Acetyl-CoA. ATP + Acetate + CoA <=> AMP + Diphosphate + Acetyl-CoA (R00235, EC 6.2.1.1). Catalysed by acetyl-CoA synthetase: acs (I6G47_10465).
  D-Glucose 1-phosphate <=> UDP-glucose. UTP + D-Glucose 1-phosphate <=> Diphosphate + UDP-glucose (R00289, EC 2.7.7.9). Catalysed by UTP--glucose-1-phosphate uridylyltransferase: galU (I6G47_13120).
  L-Gulonate <=> L-Gulono-1,4-lactone. L-Gulono-1,4-lactone + H2O <=> L-Gulonate (R02933, EC 3.1.1.17). Catalysed by gluconolactonase: I6G47_03005, I6G47_12805.
  5,10-Methylenetetrahydrofolate <=> 5-Methyltetrahydrofolate. 5-Methyltetrahydrofolate + NAD+ <=> 5,10-Methylenetetrahydrofolate + NADH + H+ (R07168, EC 1.5.1.54). Catalysed by methylenetetrahydrofolate reductase (NADH): metF (I6G47_26000).
  L-4-Hydroxyphenylglycine + L-Arginine + L-Serine <=> Nocardicin G. 5 ATP + 3 L-4-Hydroxyphenylglycine + L-Arginine + L-Serine + H2O <=> 5 AMP + 5 Diphosphate + Nocardicin G + L-4-Hydroxyphenylglycyl-L-arginine (R10880). Catalysed by MbtH protein: I6G47_00400.
  5-Aminopentanal <=> 5-Aminopentanoate. 5-Aminopentanal + NAD+ + H2O <=> 5-Aminopentanoate + NADH + H+ (R12215, EC 1.2.1.19). Catalysed by aminobutyraldehyde dehydrogenase: I6G47_09270.
  Thiamin monophosphate <=> Thiamine. Thiamin monophosphate + H2O <=> Thiamine + Orthophosphate (R02135, EC 3.1.3.1, 3.1.3.100). Catalysed by alkaline phosphatase: I6G47_27920, I6G47_27925; ribosome biogenesis GTPase / thiamine phosphate phosphatase: rsgA (I6G47_29195).
  2-trans,6-trans-Farnesal <=> Farnesoic acid. 2-trans,6-trans-Farnesal + NAD+ + H2O <=> Farnesoic acid + NADH + H+ (R08146, EC 1.2.1.3). Catalysed by aldehyde dehydrogenase (NAD+): I6G47_23950, I6G47_31670.
  L-Threonine <=> 2-Oxobutanoate. L-Threonine <=> 2-Oxobutanoate + Ammonia (R00996, EC 4.3.1.19). Catalysed by threonine dehydratase: I6G47_22280, ilvA (I6G47_27190); L-serine/L-threonine ammonia-lyase: I6G47_06145.
  S-Adenosyl-L-homocysteine <=> S-Ribosyl-L-homocysteine. S-Adenosyl-L-homocysteine + H2O <=> S-Ribosyl-L-homocysteine + Adenine (R00194, EC 3.2.2.9). Catalysed by adenosylhomocysteine nucleosidase: I6G47_19865.
  7,8-Dihydroneopterin 3'-triphosphate <=> 6-Pyruvoyltetrahydropterin. 7,8-Dihydroneopterin 3'-triphosphate <=> 6-Pyruvoyltetrahydropterin + Triphosphate (R04286, EC 4.2.3.12). Catalysed by 6-pyruvoyltetrahydropterin/6-carboxytetrahydropterin synthase: I6G47_15100.
  Ammonia <=> L-Glutamine. ATP + L-Glutamate + Ammonia <=> ADP + Orthophosphate + L-Glutamine (R00253, EC 6.3.1.2). Catalysed by glutamine synthetase: glnA (I6G47_31025).
  Very-long-chain acyl-CoA <=> Very-long-chain alpha-carboxyacyl-CoA. ATP + Very-long-chain acyl-CoA + HCO3- <=> ADP + Orthophosphate + Very-long-chain alpha-carboxyacyl-CoA (R13256, EC 6.4.1.-). Catalysed by acetyl-CoA/propionyl-CoA/long-chain acyl-CoA carboxylase, biotin carboxylase, biotin carboxyl carrier protein: I6G47_26975.
  (2R)-3-Sulfolactate <=> 3-Sulfopyruvate. (2R)-3-Sulfolactate + NAD+ <=> 3-Sulfopyruvate + NADH + H+ (R07136, EC 1.1.1.37). Catalysed by malate dehydrogenase: I6G47_12060.
  L-Arginine <=> L-Ornithine + Urea. L-Arginine + H2O <=> L-Ornithine + Urea (R00551, EC 3.5.3.1). Catalysed by arginase: rocF (I6G47_21260).
  Sedoheptulose 7-phosphate <=> D-glycero-beta-D-manno-Heptose 7-phosphate (R05645, EC 5.3.1.28). Catalysed by D-sedoheptulose 7-phosphate isomerase: I6G47_19295.
  D-glycero-beta-D-manno-Heptose 1,7-bisphosphate <=> D-glycero-beta-D-manno-Heptose 1-phosphate. D-glycero-beta-D-manno-Heptose 1,7-bisphosphate + H2O <=> D-glycero-beta-D-manno-Heptose 1-phosphate + Orthophosphate (R05647, EC 3.1.3.82). Catalysed by D-glycero-D-manno-heptose 1,7-bisphosphate phosphatase: I6G47_18090.
  Propanoyl-CoA <=> Propenoyl-CoA. Electron-transferring flavoprotein + Propanoyl-CoA <=> Reduced electron-transferring flavoprotein + Propenoyl-CoA (R04432, EC 1.3.8.1). Catalysed by butyryl-CoA dehydrogenase: I6G47_22415, I6G47_25675.
  3-Oxopropanoate <=> Acetyl-CoA. 3-Oxopropanoate + CoA + NAD+ <=> Acetyl-CoA + CO2 + NADH + H+ (R00705, EC 1.2.1.18, 1.2.1.27). Catalysed by malonate-semialdehyde dehydrogenase (acetylating) / methylmalonate-semialdehyde dehydrogenase: I6G47_05650, I6G47_19725.
  3-Oxopropanoate <=> Acetyl-CoA. 3-Oxopropanoate + CoA + NADP+ <=> Acetyl-CoA + CO2 + NADPH + H+ (R00706, EC 1.2.1.18). Catalysed by malonate-semialdehyde dehydrogenase (acetylating) / methylmalonate-semialdehyde dehydrogenase: I6G47_05650, I6G47_19725.
  Acetoacetate <=> (R)-3-Hydroxybutanoate. (R)-3-Hydroxybutanoate + NAD+ <=> Acetoacetate + NADH + H+ (R01361, EC 1.1.1.30). Catalysed by 3-hydroxybutyrate dehydrogenase: I6G47_09905, I6G47_14370, I6G47_16935.
  1-Dephospho-KDO2-lipid A <=> 1-PEtN-KDO2-lipid A. Phosphatidylethanolamine + 1-Dephospho-KDO2-lipid A <=> Diacylglycerol + 1-PEtN-KDO2-lipid A (R12202, EC 2.7.8.43). Catalysed by lipid A ethanolaminephosphotransferase: I6G47_15685, I6G47_18855.
  L-Serine <=> Pyruvate. L-Serine <=> Pyruvate + Ammonia (R00220, EC 4.3.1.17, 4.3.1.19). Catalysed by threonine dehydratase: I6G47_22280, ilvA; L-serine/L-threonine ammonia-lyase: I6G47_06145.
  3-Aminopropanal <=> beta-Alanine. 3-Aminopropanal + NAD+ + H2O <=> beta-Alanine + NADH + H+ (R00904, EC 1.2.1.3). Catalysed by aldehyde dehydrogenase (NAD+): I6G47_23950, I6G47_31670.
  8-Amino-7-(carboxyamino)nonanoate <=> Dethiobiotin. 8-Amino-7-(carboxyamino)nonanoate + ATP <=> Dethiobiotin + ADP + Orthophosphate (R12934, EC 6.3.3.3). Catalysed by dethiobiotin synthetase: bioD.
  CDP-4-dehydro-6-deoxy-D-glucose <=> CDP-4-dehydro-3,6-dideoxy-D-glucose. CDP-4-dehydro-3,6-dideoxy-D-glucose + NAD+ + H2O <=> CDP-4-dehydro-6-deoxy-D-glucose + NADH + H+ (R03391, EC 1.17.1.1). Catalysed by CDP-4-dehydro-6-deoxyglucose reductase, E3: I6G47_13580.
  CDP-4-dehydro-6-deoxy-D-glucose <=> CDP-4-dehydro-3,6-dideoxy-D-glucose. CDP-4-dehydro-3,6-dideoxy-D-glucose + NADP+ + H2O <=> CDP-4-dehydro-6-deoxy-D-glucose + NADPH + H+ (R03392, EC 1.17.1.1). Catalysed by CDP-4-dehydro-6-deoxyglucose reductase, E3: I6G47_13580.
  L-Histidine <=> Hercynine. L-Histidine + 3 S-Adenosyl-L-methionine + H+ <=> Hercynine + 3 S-Adenosyl-L-homocysteine (R01169, EC 2.1.1.44). Catalysed by L-histidine Nalpha-methyltransferase: egtD (I6G47_31940).
  1D-myo-Inositol 3-phosphate <=> myo-Inositol. 1D-myo-Inositol 3-phosphate + H2O <=> myo-Inositol + Orthophosphate (R01187, EC 3.1.3.25). Catalysed by myo-inositol-1(or 4)-monophosphatase: I6G47_12680.
  L-Arginine <=> Agmatine. L-Arginine <=> Agmatine + CO2 (R00566, EC 4.1.1.19). Catalysed by arginine decarboxylase: I6G47_08870.
  N4-Acetylaminobutanal <=> 4-Acetamidobutanoate. N4-Acetylaminobutanal + NAD+ + H2O <=> 4-Acetamidobutanoate + NADH + H+ (R05050, EC 1.2.1.3). Catalysed by aldehyde dehydrogenase (NAD+): I6G47_23950, I6G47_31670.
  L-Tyrosine <=> 3,4-Dihydroxy-L-phenylalanine. L-Tyrosine + Oxygen <=> 3,4-Dihydroxy-L-phenylalanine + H2O (R00731, EC 1.14.18.1). Catalysed by tyrosinase: I6G47_16590.
  (S)-Malate <=> Pyruvate + CO2. (S)-Malate + NADP+ <=> Pyruvate + CO2 + NADPH + H+ (R00216, EC 1.1.1.40). Catalysed by malate dehydrogenase (oxaloacetate-decarboxylating)(NADP+): I6G47_14000, I6G47_21595.
  UDP-alpha-D-galactose <=> UDP-glucose. UDP-glucose <=> UDP-alpha-D-galactose (R00291, EC 5.1.3.2). Catalysed by UDP-glucose 4-epimerase: galE (I6G47_28025).
  1-Acyl-sn-glycerol 3-phosphate <=> Phosphatidate. Phosphatidate + CoA <=> 1-Acyl-sn-glycerol 3-phosphate + Acyl-CoA (R02241, EC 2.3.1.51). Catalysed by 1-acyl-sn-glycerol-3-phosphate acyltransferase: I6G47_16745, I6G47_18085.
  2,5-Dioxopentanoate <=> 2-Oxoglutarate. 2,5-Dioxopentanoate + NADP+ + H2O <=> 2-Oxoglutarate + NADPH + H+ (R00264, EC 1.2.1.3). Catalysed by aldehyde dehydrogenase (NAD+): I6G47_23950, I6G47_31670.
  (S)-1-Pyrroline-5-carboxylate <=> L-Proline. L-Proline + NAD+ <=> (S)-1-Pyrroline-5-carboxylate + NADH + H+ (R01248, EC 1.5.1.2). Catalysed by pyrroline-5-carboxylate reductase: I6G47_19535.
  N6-Hydroxy-L-lysine <=> N6-Acetyl-N6-hydroxy-L-lysine. Acetyl-CoA + N6-Hydroxy-L-lysine <=> CoA + N6-Acetyl-N6-hydroxy-L-lysine (R03168, EC 2.3.1.102). Catalysed by acetyl CoA:N6-hydroxylysine acetyl transferase: I6G47_00460.
  UDP-N-acetyl-D-galactosamine <=> UDP-N-acetyl-D-galactosaminuronic acid. UDP-N-acetyl-D-galactosamine + 2 NAD+ + H2O <=> UDP-N-acetyl-D-galactosaminuronic acid + 2 NADH + 2 H+ (R06894, EC 1.1.1.-). Catalysed by UDP-N-acetyl-D-glucosamine/UDP-N-acetyl-D-galactosamine dehydrogenase: I6G47_27625.
  Prephenate <=> L-Arogenate. Oxaloacetate + L-Arogenate <=> L-Aspartate + Prephenate (R01731, EC 2.6.1.57). Catalysed by aromatic-amino-acid transaminase: I6G47_04120, I6G47_13690.
  Benzaldehyde <=> Benzoate. Benzaldehyde + NAD+ + H2O <=> Benzoate + NADH + H+ (R01419, EC 1.2.1.28). Catalysed by benzaldehyde dehydrogenase (NAD): I6G47_30565.
  Phthalate <=> cis-4,5-Dihydroxycyclohexa-1(6),2-diene-1,2-dicarboxylate. Phthalate + Oxygen + NADH + H+ <=> cis-4,5-Dihydroxycyclohexa-1(6),2-diene-1,2-dicarboxylate + NAD+ (R03630, EC 1.14.12.7). Catalysed by phthalate 4,5-dioxygenase: I6G47_32030, I6G47_32085, I6G47_32165, I6G47_32230, I6G47_33695.
  L-Ornithine <=> D-Ornithine (R00672, EC 5.1.1.10). Catalysed by amino-acid racemase: I6G47_01885.
  L-Arogenate <=> L-Phenylalanine. L-Arogenate <=> L-Phenylalanine + H2O + CO2 (R00691, EC 4.2.1.51). Catalysed by chorismate mutase / prephenate dehydratase: pheA.
  Nitrite <=> Ammonia. Ammonia + 3 NADP+ + 2 H2O <=> Nitrite + 3 NADPH + 3 H+ (R00789, EC 1.7.1.4). Catalysed by nitrite reductase [NAD(P)H] large subunit: I6G47_12320.
  D-Arginine <=> 5-Guanidino-2-oxopentanoate. D-Arginine + Acceptor + H2O <=> 5-Guanidino-2-oxopentanoate + Ammonia + Reduced acceptor (R11018, EC 1.4.99.6). Catalysed by D-arginine dehydrogenase: I6G47_20530, I6G47_22535.
  Thiosulfate <=> Tetrathionate. 2 Thiosulfate + 2 Ferricytochrome c <=> Tetrathionate + 2 Ferrocytochrome c (R00029, EC 1.8.2.2). Catalysed by thiosulfate dehydrogenase: I6G47_03205, I6G47_11715.
  UDP-N-acetyl-alpha-D-glucosamine <=> UDP-N-acetyl-D-mannosamine (R00420, EC 5.1.3.14). Catalysed by UDP-N-acetylglucosamine 2-epimerase (non-hydrolysing): wecB (I6G47_08965).
  Hexadecanoic acid <=> Palmitoyl-CoA. ATP + Hexadecanoic acid + CoA <=> AMP + Palmitoyl-CoA + Diphosphate (R01280, EC 6.2.1.3). Catalysed by long-chain-fatty-acid---CoA ligase: I6G47_01440, I6G47_05405, I6G47_07545, I6G47_18215, I6G47_18770, I6G47_19250, I6G47_19915, I6G47_21185, I6G47_21845.
  Ubiquinone + NADH + H+ => Ubiquinol + NAD+. Ubiquinone + NADH + H+ + 4 H+ <=> Ubiquinol + NAD+ + 4 H+ (R11945, EC 7.1.1.2). Catalysed by NADH-quinone oxidoreductase subunit A: I6G47_30125; NADH-quinone oxidoreductase subunit B: I6G47_30130; NADH-quinone oxidoreductase subunit C: I6G47_30135; NADH-quinone oxidoreductase subunit D: I6G47_30140; NADH-quinone oxidoreductase subunit E: nuoE (I6G47_30145); NADH-quinone oxidoreductase subunit F: nuoF (I6G47_30150); NADH-quinone oxidoreductase subunit G: I6G47_30155; NADH-quinone oxidoreductase subunit H: nuoH (I6G47_30160); NADH-quinone oxidoreductase subunit I: nuoI (I6G47_30165); NADH-quinone oxidoreductase subunit J: I6G47_30170; NADH-quinone oxidoreductase subunit K: nuoK (I6G47_30175); NADH-quinone oxidoreductase subunit L: nuoL (I6G47_30180); NADH-quinone oxidoreductase subunit M: I6G47_30185; NADH-quinone oxidoreductase subunit N: nuoN (I6G47_30190).
  D-Ribose 5-phosphate <=> 5-Phospho-alpha-D-ribose 1-diphosphate. ATP + D-Ribose 5-phosphate <=> AMP + 5-Phospho-alpha-D-ribose 1-diphosphate (R01049, EC 2.7.6.1). Catalysed by ribose-phosphate pyrophosphokinase: I6G47_28565.
  2-Oxoadipate <=> Glutaryl-CoA. 2-Oxoadipate + CoA + NAD+ <=> Glutaryl-CoA + CO2 + NADH + H+ (R01933, EC 1.2.1.-). Catalysed by dihydrolipoyl dehydrogenase: I6G47_04040, lpdA; 2-oxoglutarate dehydrogenase E2 component (dihydrolipoamide succinyltransferase): odhB.
  Malonyl-[acyl-carrier protein] + Hexadecanoyl-[acp] <=> 3-Oxostearoyl-[acp]. Hexadecanoyl-[acp] + Malonyl-[acyl-carrier protein] <=> 3-Oxostearoyl-[acp] + Acyl-carrier protein + CO2 (R07762, EC 2.3.1.179, 2.3.1.41). Catalysed by 3-oxoacyl-[acyl-carrier-protein] synthase I: fabB; 3-oxoacyl-[acyl-carrier-protein] synthase II: fabF.
  3-Oxostearoyl-[acp] <=> (3R)-3-Hydroxyoctadecanoyl-[acyl-carrier protein]. 3-Oxostearoyl-[acp] + NADPH + H+ <=> (3R)-3-Hydroxyoctadecanoyl-[acyl-carrier protein] + NADP+ (R07763, EC 1.1.1.100). Catalysed by 3-oxoacyl-[acyl-carrier protein] reductase: I6G47_01835, I6G47_07640, I6G47_12795, I6G47_13385, I6G47_14090, I6G47_27940, I6G47_28935, fabG, I6G47_31660.
  (3R)-3-Hydroxyoctadecanoyl-[acyl-carrier protein] <=> (2E)-Octadecenoyl-[acp]. (3R)-3-Hydroxyoctadecanoyl-[acyl-carrier protein] <=> (2E)-Octadecenoyl-[acp] + H2O (R07764, EC 2.3.1.-, 4.2.1.-). Catalysed by 3-hydroxyacyl-[acyl-carrier-protein] dehydratase: fabZ.
  (2E)-Octadecenoyl-[acp] <=> Octadecanoyl-[acyl-carrier protein]. (2E)-Octadecenoyl-[acp] + NADH + H+ <=> Octadecanoyl-[acyl-carrier protein] + NAD+ (R07765, EC 1.3.1.9). Catalysed by enoyl-[acyl-carrier protein] reductase I: fabI.
  Retinol <=> Retinal. Retinol + NAD+ <=> Retinal + NADH + H+ (R02124, EC 1.1.1.1). Catalysed by S-(hydroxymethyl)glutathione dehydrogenase / alcohol dehydrogenase: I6G47_12120; alcohol dehydrogenase, propanol-preferring: adhP (I6G47_09835).
  CoA <=> Acyl-carrier protein. CoA + Apo-[acyl-carrier protein] <=> Adenosine 3',5'-bisphosphate + Acyl-carrier protein (R01625, EC 2.7.8.7, 2.7.8.-). Catalysed by holo-[acyl-carrier protein] synthase: I6G47_29735; 4'-phosphopantetheinyl transferase: I6G47_00410.
  Acetyl-CoA <=> Malonyl-CoA. Malonyl-CoA <=> Acetyl-CoA + CO2 (R00233, EC 4.1.1.9). Catalysed by malonyl-CoA decarboxylase: I6G47_10405.
  Acetoacetyl-CoA <=> Acetoacetate. Succinyl-CoA + Acetoacetate <=> Succinate + Acetoacetyl-CoA (R00410, EC 2.8.3.5). Catalysed by 3-oxoacid CoA-transferase subunit A: I6G47_03035; 3-oxoacid CoA-transferase subunit B: I6G47_03040.
  Acetoacetyl-CoA <=> Acetoacetate. ATP + Acetoacetate + CoA <=> AMP + Diphosphate + Acetoacetyl-CoA (R01357, EC 6.2.1.16). Catalysed by acetoacetyl-CoA synthetase: I6G47_12850, I6G47_22115.
  Acetoacetyl-CoA <=> (S)-3-Hydroxybutanoyl-CoA. (S)-3-Hydroxybutanoyl-CoA + NADP+ <=> Acetoacetyl-CoA + NADPH + H+ (R01976, EC 1.1.1.157). Catalysed by 3-hydroxybutyryl-CoA dehydrogenase: I6G47_07260, I6G47_18550, I6G47_25765.
  (R)-3-Hydroxybutanoyl-CoA <=> Poly-beta-hydroxybutyrate. n (R)-3-Hydroxybutanoyl-CoA <=> Poly-beta-hydroxybutyrate + n CoA (R04254, EC 2.3.1.304). Catalysed by poly[(R)-3-hydroxyalkanoate] polymerase subunit PhaC: I6G47_06080.
  Poly-beta-hydroxybutyrate <=> (R)-3-((R)-3-Hydroxybutanoyloxy)butanoate. Poly-beta-hydroxybutyrate + H2O <=> Poly[(R)-3-hydroxybutanoate]x + (R)-3-((R)-3-Hydroxybutanoyloxy)butanoate (R05118, EC 3.1.1.75). Catalysed by poly(3-hydroxybutyrate) depolymerase: I6G47_05980.
  (R)-3-((R)-3-Hydroxybutanoyloxy)butanoate <=> (R)-3-Hydroxybutanoate. (R)-3-((R)-3-Hydroxybutanoyloxy)butanoate + H2O <=> 2 (R)-3-Hydroxybutanoate (R00048, EC 3.1.1.22). Catalysed by hydroxybutyrate-dimer hydrolase: I6G47_11420.
  Episterol <=> 5,7,24(28)-Ergostatrienol. Episterol + 2 Ferrocytochrome b5 + Oxygen + 2 H+ <=> 5,7,24(28)-Ergostatrienol + 2 Ferricytochrome b5 + 2 H2O (R07505). Catalysed by Delta7-sterol 5-desaturase: I6G47_15825.
  3-Oxopropanoate <=> beta-Alanine. L-Alanine + 3-Oxopropanoate <=> Pyruvate + beta-Alanine (R00907, EC 2.6.1.18). Catalysed by beta-alanine--pyruvate transaminase: I6G47_21545.
  3-Oxopropanoate <=> beta-Alanine. beta-Alanine + 2-Oxoglutarate <=> 3-Oxopropanoate + L-Glutamate (R00908, EC 2.6.1.19). Catalysed by 4-aminobutyrate aminotransferase: gabT; 4-aminobutyrate aminotransferase / (S)-3-amino-2-methylpropionate transaminase / 5-aminovalerate transaminase: I6G47_22380.
  Propanoyl-CoA <=> Propanoyl phosphate. Propanoyl-CoA + Orthophosphate <=> Propanoyl phosphate + CoA (R00921, EC 2.3.1.8). Catalysed by phosphate acetyltransferase: I6G47_14650, I6G47_20890.
  Methylmalonate <=> (R)-Methylmalonyl-CoA. Methylmalonate + CoA + ATP <=> (R)-Methylmalonyl-CoA + AMP + Diphosphate (R03383, EC 6.2.1.-). Catalysed by malonyl-CoA/methylmalonyl-CoA synthetase: I6G47_10370.
  Propanoyl-CoA <=> 2-Methylacetoacetyl-CoA. Propanoyl-CoA + Acetyl-CoA <=> CoA + 2-Methylacetoacetyl-CoA (R00927, EC 2.3.1.16). Catalysed by acetyl-CoA acyltransferase: I6G47_00065, I6G47_07055, I6G47_17580, I6G47_13260, I6G47_17840, I6G47_21190.
  2-Chloro-3-oxoadipate <=> 2,5-Dichloro-4-oxohex-2-enedioate. 2,5-Dichloro-4-oxohex-2-enedioate + 2 NADH + 2 H+ <=> 2-Chloro-3-oxoadipate + Hydrochloric acid + 2 NAD+ (R06848, EC 1.3.1.32). Catalysed by maleylacetate reductase: I6G47_32010, I6G47_32135, I6G47_33665.
  2,5-Dichloro-4-oxohex-2-enedioate <=> 2,5-Dichloro-carboxymethylenebut-2-en-4-olide. 2,5-Dichloro-carboxymethylenebut-2-en-4-olide + H2O <=> 2,5-Dichloro-4-oxohex-2-enedioate (R06835, EC 3.1.1.45). Catalysed by carboxymethylenebutenolidase: I6G47_29290.
  L-Glutamate <=> L-Glutamine. L-Glutamine + H2O <=> L-Glutamate + Ammonia (R00256, EC 3.5.1.38, 6.3.5.5). Catalysed by carbamoyl-phosphate synthase large subunit: carB; carbamoyl-phosphate synthase small subunit: carA; glutamin-(asparagin-)ase: I6G47_24845.
  L-Glutamate <=> D-Glutamate (R00260, EC 5.1.1.3). Catalysed by glutamate racemase: murI (I6G47_10550).
  2-Oxoglutarate <=> L-Glutamate. 2 L-Glutamate + NADP+ <=> L-Glutamine + 2-Oxoglutarate + NADPH + H+ (R00114, EC 1.4.1.13). Catalysed by glutamate synthase (NADPH) large chain: I6G47_27970; glutamate synthase (NADPH) small chain: I6G47_27975.
  L-Glutamate <=> (S)-1-Pyrroline-5-carboxylate. (S)-1-Pyrroline-5-carboxylate + NAD+ + 2 H2O <=> L-Glutamate + NADH + H+ (R00707, EC 1.2.1.88). Catalysed by RHH-type transcriptional regulator, proline utilization regulon repressor / proline dehydrogenase / delta 1-pyrroline-5-carboxylate dehydrogenase: putA.
  2-Oxoglutarate <=> L-Glutamate. L-Glutamate + NAD+ + H2O <=> 2-Oxoglutarate + Ammonia + NADH + H+ (R00243, EC 1.4.1.3). Catalysed by glutamate dehydrogenase (NAD(P)+): I6G47_22765.
  Glyoxylate <=> 2-Hydroxy-3-oxopropanoate. 2 Glyoxylate <=> 2-Hydroxy-3-oxopropanoate + CO2 (R00013, EC 4.1.1.47). Catalysed by tartronate-semialdehyde synthase: gcl (I6G47_13945).
  Glyoxylate <=> Glycolate. Glycolate + NADP+ <=> Glyoxylate + NADPH + H+ (R00465, EC 1.1.1.79). Catalysed by glyoxylate/hydroxypyruvate/2-ketogluconate reductase: I6G47_00550; glyoxylate/hydroxypyruvate reductase: I6G47_17515, I6G47_25755, I6G47_27440.
  (4R)-4-Hydroxy-2-oxoglutarate <=> L-erythro-4-Hydroxyglutamate. L-erythro-4-Hydroxyglutamate + 2-Oxoglutarate <=> (4R)-4-Hydroxy-2-oxoglutarate + L-Glutamate (R05052, EC 2.6.1.1). Catalysed by aspartate aminotransferase: I6G47_26760.
  L-erythro-4-Hydroxyglutamate <=> L-1-Pyrroline-3-hydroxy-5-carboxylate. L-1-Pyrroline-3-hydroxy-5-carboxylate + NAD+ + 2 H2O <=> L-erythro-4-Hydroxyglutamate + NADH + H+ (R04444, EC 1.2.1.88). Catalysed by RHH-type transcriptional regulator, proline utilization regulon repressor / proline dehydrogenase / delta 1-pyrroline-5-carboxylate dehydrogenase: putA.
  L-erythro-4-Hydroxyglutamate <=> L-1-Pyrroline-3-hydroxy-5-carboxylate. L-1-Pyrroline-3-hydroxy-5-carboxylate + NADP+ + 2 H2O <=> L-erythro-4-Hydroxyglutamate + NADPH + H+ (R04445, EC 1.2.1.88). Catalysed by RHH-type transcriptional regulator, proline utilization regulon repressor / proline dehydrogenase / delta 1-pyrroline-5-carboxylate dehydrogenase: putA.
  L-erythro-4-Hydroxyglutamate <=> L-4-Hydroxyglutamate semialdehyde. L-erythro-4-Hydroxyglutamate + NADH + H+ <=> L-4-Hydroxyglutamate semialdehyde + NAD+ + H2O (R05051, EC 1.2.1.88). Catalysed by RHH-type transcriptional regulator, proline utilization regulon repressor / proline dehydrogenase / delta 1-pyrroline-5-carboxylate dehydrogenase: putA.
  Glyoxylate <=> Glycolate. Glycolate + Acceptor <=> Glyoxylate + Reduced acceptor (R00476, EC 1.1.99.14). Catalysed by glycolate dehydrogenase FAD-linked subunit: I6G47_19085; glycolate dehydrogenase FAD-binding subunit: glcE; glycolate dehydrogenase iron-sulfur subunit: glcF.
  L-Serine + Glyoxylate <=> Glycine + Hydroxypyruvate. L-Serine + Pyruvate <=> Hydroxypyruvate + L-Alanine (R00585, EC 2.6.1.51). Catalysed by alanine-glyoxylate transaminase / serine-glyoxylate transaminase / serine-pyruvate transaminase: I6G47_08105.
  Glycolaldehyde <=> Glycolate. Glycolaldehyde + NAD+ + H2O <=> Glycolate + NADH + H+ (R01333, EC 1.2.1.21). Catalysed by lactaldehyde dehydrogenase / glycolaldehyde dehydrogenase: aldA (I6G47_23350).
  Pyridoxine <=> Pyridoxine phosphate. ATP + Pyridoxine <=> ADP + Pyridoxine phosphate (R01909, EC 2.7.1.35). Catalysed by pyridoxine kinase: pdxK (I6G47_02600).
  Hydroxypyruvate <=> 2-Hydroxy-3-oxopropanoate (R01394, EC 5.3.1.22). Catalysed by hydroxypyruvate isomerase: hyi (I6G47_13940).
  Glycine <=> L-Threonine. L-Threonine <=> Glycine + Acetaldehyde (R00751, EC 4.1.2.48). Catalysed by threonine aldolase: I6G47_26935.
  D-Threonine <=> Glycine. D-Threonine <=> Glycine + Acetaldehyde (R08195, EC 4.1.2.42). Catalysed by D-threonine aldolase: I6G47_02470.
  L-Aspartate <=> D-Aspartate (R00491, EC 5.1.1.13). Catalysed by aspartate racemase: I6G47_22035.
  Pyruvate <=> (S)-Lactate. (S)-Lactate + 2 Ferricytochrome c <=> Pyruvate + 2 Ferrocytochrome c + 2 H+ (R00196, EC 1.1.2.3). Catalysed by L-lactate dehydrogenase (cytochrome): lldD (I6G47_06920), I6G47_20700, I6G47_26630, I6G47_29425.
  Acetate <=> Acetyl-CoA. ATP + Acetate + CoA <=> ADP + Acetyl-CoA + Orthophosphate (R00229, EC 6.2.1.13). Catalysed by acetate---CoA ligase (ADP-forming): I6G47_10430, I6G47_14855, I6G47_15455, I6G47_17640, I6G47_19165.
  Acetate <=> Acetyl adenylate. ATP + Acetate <=> Diphosphate + Acetyl adenylate (R00316, EC 6.2.1.1). Catalysed by acetyl-CoA synthetase: acs.
  Acetyl adenylate <=> Acetyl-CoA. Acetyl adenylate + CoA <=> AMP + Acetyl-CoA (R00236, EC 6.2.1.1). Catalysed by acetyl-CoA synthetase: acs.
  Acetaldehyde <=> Acetate. Acetaldehyde + NAD+ + H2O <=> Acetate + NADH + H+ (R00710, EC 1.2.1.3). Catalysed by aldehyde dehydrogenase (NAD+): I6G47_23950, I6G47_31670.
  Acetaldehyde <=> Acetate. Acetaldehyde + NADP+ + H2O <=> Acetate + NADPH + H+ (R00711, EC 1.2.1.-). Catalysed by aldehyde dehydrogenase: I6G47_27400.
  Acetaldehyde <=> Phosphonoacetaldehyde. Phosphonoacetaldehyde + H2O <=> Acetaldehyde + Orthophosphate (R00747, EC 3.11.1.1). Catalysed by phosphonoacetaldehyde hydrolase: I6G47_12130.
  (S)-Lactate <=> Lactoyl-CoA. Lactoyl-CoA + Propanoate <=> (S)-Lactate + Propanoyl-CoA (R01449, EC 2.8.3.1). Catalysed by propionate CoA-transferase: I6G47_02765.
  Methylglyoxal <=> Pyruvate. Methylglyoxal + NAD+ + H2O <=> Pyruvate + NADH + H+ (R00203, EC 1.2.1.22). Catalysed by lactaldehyde dehydrogenase / glycolaldehyde dehydrogenase: aldA.
  Pyruvate <=> (R)-Lactate. (R)-Lactate + 2 Ferricytochrome c <=> Pyruvate + 2 Ferrocytochrome c + 2 H+ (R00197, EC 1.1.2.4). Catalysed by D-lactate dehydrogenase (cytochrome): I6G47_22005.
  Pyruvate <=> Acetyl-CoA. Pyruvate + CoA + NAD+ <=> Acetyl-CoA + CO2 + NADH + H+ (R00209, EC 1.2.1.104). Catalysed by pyruvate dehydrogenase E1 component: aceE (I6G47_04250), mdeB (I6G47_11720); dihydrolipoyl dehydrogenase: I6G47_04040, lpdA; pyruvate dehydrogenase E2 component (dihydrolipoyllysine-residue acetyltransferase): aceF (I6G47_04255).
  Pyruvate <=> (R)-Lactate. (R)-Lactate + NAD+ <=> Pyruvate + NADH + H+ (R00704, EC 1.1.1.28). Catalysed by D-lactate dehydrogenase (quinone): dld (I6G47_06915).
  Pyruvate <=> L-Cysteine. L-Cysteine + H2O <=> Hydrogen sulfide + Pyruvate + Ammonia (R00782, EC 4.4.1.13, 4.4.1.28). Catalysed by cysteine-S-conjugate beta-lyase: I6G47_03950, metC; L-cysteine desulfidase: I6G47_30235.
  L-Cystine <=> Thiocysteine. L-Cystine + H2O <=> Pyruvate + Ammonia + Thiocysteine (R02408, EC 4.4.1.13). Catalysed by cysteine-S-conjugate beta-lyase: I6G47_03950, metC.
  L-Cysteate <=> 3-Sulfopyruvate. L-Cysteate + 2-Oxoglutarate <=> 3-Sulfopyruvate + L-Glutamate (R02433, EC 2.6.1.1). Catalysed by aspartate aminotransferase: I6G47_26760.
  D-Alanine <=> D-Alanyl-D-alanine. ATP + 2 D-Alanine <=> ADP + Orthophosphate + D-Alanyl-D-alanine (R01150, EC 6.3.2.4). Catalysed by D-alanine-D-alanine ligase: I6G47_17285.
